One subsystem of blankName (saracardoso/Metabolic_Models), a genome-scale metabolic model of Homo sapiens: 3 reactions and 2 genes.

- 2 aquacob(III)alamin + NADH => 2 cob(II)alamin + H+ + 2 H2O + NAD+ in the cytosol. MAR08613, no gene assigned. Rhea 24474, 24472; KEGG R00097; MetaNetX MNXR96475.
- cob(II)alamin + NADH <=> cob(I)alamin + H+ + NAD+ in the mitochondria. MAR08615 (EC 2.5.1.17), encoded by MMAB or MMAA. KEGG R01492; MetaNetX MNXR106387.
- ATP + cob(I)alamin + H+ <=> cobamide-coenzyme + triphosphate in the mitochondria. MAR08616 (EC 2.5.1.17), encoded by MMAB or MMAA. KEGG R01492; MetaNetX MNXR96476.

Genes: MMAB, MMAA

Subsystem: Vitamin B12 metabolism